Benzoxazinoid biosynthesis in Chloroflexus aurantiacus (strain ATCC 29366 / DSM 635 / J-10-fl)
Subsystem of Path2Models BMID000000140966, a genome-scale metabolic model of Chloroflexus aurantiacus (strain ATCC 29366 / DSM 635 / J-10-fl). It holds 1 reaction and 4 genes.
The model assigns no subsystems; reactions are grouped by the KEGG pathway of their KEGG reaction, so a group may be only a fragment of its pathway. Arrows are two-way because the pipeline did not curate directions.

1. (1S,2R)-1-C-(indol-3-yl)glycerol 3-phosphate D-glyceraldehyde-3-phosphate-lyase, EC 4.1.2.8, 4.2.1.20
   indole + D-glyceraldehyde 3-phosphate <=> (1S,2R)-1-C-(indol-3-yl)glycerol 3-phosphate(2-)  (intracellular)
   Genes: Caur_0683 or MetaCyc_GIXU_1432_MONOMER or MetaCyc_GIXU_2751_MONOMER or MetaCyc_GIXU_691_MONOMER